Glyoxylate and dicarboxylate metabolism - Buchnera aphidicola Sg (Schizaphis graminum)
KEGG pathway bas00630
Organism: Buchnera aphidicola Sg (Schizaphis graminum) (Prokaryotes > Bacteria > Enterobacteria > Buchnera)
The steps and any description are KEGG's general ones. This genome's genes are matched to them by orthology.
Class: Metabolism > Carbohydrate metabolism

Reactions:
* Glycine => L-Serine. 5,10-Methylenetetrahydrofolate + Glycine + H2O <=> Tetrahydrofolate + L-Serine (R00945, EC 2.1.2.1). Catalysed by glycine hydroxymethyltransferase: glyA (BUsg_278).
* Glycine => Ammonia. Glycine + Tetrahydrofolate + NAD+ <=> 5,10-Methylenetetrahydrofolate + Ammonia + CO2 + NADH + H+ (R01221, EC 1.4.1.27). Catalysed by dihydrolipoyl dehydrogenase: lpdA (BUsg_201).
